ZS_bin_23_pep (JianfengLiu1/Biohydrogen_GEMs_iMeta): Transport, Inner Membrane
Organism: an organism or community that the file does not name
25 reactions and 9 genes.
The model file names no subsystems; reactions are grouped by the subsystem or pathway that their identifiers have in BiGG, VMH, KEGG or MetaCyc, so a group may be only a fragment of its pathway.

1. 1,2 diacylglycerol transport via flipping (periplasm to cytoplasm, n-C12:0)
   1,2-Diacyl-sn-glycerol (didodecanoyl, n-C12:0) [periplasm] => 1,2-Diacyl-sn-glycerol (didodecanoyl, n-C12:0) [cytosol]

2. 2-Acyl-sn-glycero-3-phosphoethanolamine (n-C14:0) transporter via facilitated diffusion (periplasm)
   2-Acyl-sn-glycero-3-phosphoethanolamine (n-C14:0) [periplasm] => 2-Acyl-sn-glycero-3-phosphoethanolamine (n-C14:0) [cytosol]

3. 2-Acyl-sn-glycero-3-phosphoethanolamine (n-C16:1) transporter via facilitated diffusion (periplasm)
   2-Acyl-sn-glycero-3-phosphoethanolamine (n-C16:1) [periplasm] => 2-Acyl-sn-glycero-3-phosphoethanolamine (n-C16:1) [cytosol]

4. 2-Acyl-sn-glycero-3-phosphoglycerol (n-C12:0) transporter via facilitated diffusion (periplasm)
   2-Acyl-sn-glycero-3-phosphoglycerol (n-C12:0) [periplasm] => 2-Acyl-sn-glycero-3-phosphoglycerol (n-C12:0) [cytosol]

5. D-alanyl-D-alanine (DalaDala) transport via ABC system (periplasm)
   D-Alanyl-D-alanine [periplasm] + ATP [cytosol] + H2O [cytosol] => ADP [cytosol] + D-Alanyl-D-alanine [cytosol] + H+ [cytosol] + Phosphate [cytosol]

6. CO2 transporter via diffusion (periplasm)
   CO2 [periplasm] <=> CO2 [cytosol]
   Genes: none (spontaneous)

7. Sn-glycerol-3-phosphoglycerol transport via ABC system (periplasm)
   ATP [cytosol] + Glycerophosphoglycerol [periplasm] + H2O [cytosol] => ADP [cytosol] + Glycerophosphoglycerol [cytosol] + H+ [cytosol] + Phosphate [cytosol]

8. Glycerol transport via channel (periplasm)
   Glycerol [cytosol] <=> Glycerol [periplasm]
   Genes: none (spontaneous)

9. H2O transport via diffusion (periplasm)
   H2O [periplasm] <=> H2O [cytosol]
   Genes: none (spontaneous)

10. Inosine transport out via proton antiport (perisplasm)
   H+ [periplasm] + Inosine [cytosol] => H+ [cytosol] + Inosine [periplasm]

11. Melibiose transport in via symport (periplasm)
   H+ [periplasm] + Melibiose [periplasm] => H+ [cytosol] + Melibiose [cytosol]
   Genes: ZS_bin_23_GM000647 or ZS_bin_23_GM000817

12. Methanol reversible transport via diffusion (periplasm)
   Methanol [periplasm] <=> Methanol [cytosol]
   Genes: none (spontaneous)

13. Phosphatidylethanolamine transport via ABC system (n-C14:0, periplasm)
   ATP [cytosol] + H2O [cytosol] + Phosphatidylethanolamine (ditetradecanoyl, n-C14:0) [cytosol] => ADP [cytosol] + H+ [cytosol] + Phosphatidylethanolamine (ditetradecanoyl, n-C14:0) [periplasm] + Phosphate [cytosol]
   Genes: ZS_bin_23_GM000332 or ZS_bin_23_GM001344

14. Phosphatidylethanolamine transport via ABC system (n-C16:1, periplasm)
   ATP [cytosol] + H2O [cytosol] + Phosphatidylethanolamine (dihexadec-9enoyl, n-C16:1) [cytosol] => ADP [cytosol] + H+ [cytosol] + Phosphatidylethanolamine (dihexadec-9enoyl, n-C16:1) [periplasm] + Phosphate [cytosol]
   Genes: ZS_bin_23_GM000332 or ZS_bin_23_GM001344

15. Phosphatidylglycerol transport via ABC system (n-C12:0, periplasm)
   ATP [cytosol] + H2O [cytosol] + Phosphatidylglycerol (didodecanoyl, n-C12:0) [cytosol] => ADP [cytosol] + H+ [cytosol] + Phosphatidylglycerol (didodecanoyl, n-C12:0) [periplasm] + Phosphate [cytosol]
   Genes: ZS_bin_23_GM000332 or ZS_bin_23_GM001344

16. Phosphatidylglycerophosphate transport via ABC system (n-C12:0, periplasm)
   ATP [cytosol] + H2O [cytosol] + Phosphatidylglycerophosphate (didodecanoyl, n-C12:0) [cytosol] => ADP [cytosol] + H+ [cytosol] + Phosphatidylglycerophosphate (didodecanoyl, n-C12:0) [periplasm] + Phosphate [cytosol]
   Genes: ZS_bin_23_GM000332 or ZS_bin_23_GM001344

17. Putrescine/ornithine antiporter (periplasm)
   Ornithine [cytosol] + Putrescine [periplasm] <=> Ornithine [periplasm] + Putrescine [cytosol]

18. Putrescine transport via ABC system (periplasm), EC 3.6.3.31
   ATP [cytosol] + H2O [cytosol] + Putrescine [periplasm] => ADP [cytosol] + H+ [cytosol] + Phosphate [cytosol] + Putrescine [cytosol]
   Genes: ZS_bin_23_GM000039 or ZS_bin_23_GM000979

19. R 3 Hydroxy acid transport diffusion C100   periplasm
   3 hydroxydecanoic acid [periplasm] <=> 3 hydroxydecanoic acid [cytosol]

20. R 3 Hydroxy acid transport diffusion C60   periplasm
   3 hydroxyhexanoic acid [periplasm] <=> 3 hydroxyhexanoic acid [cytosol]

21. Sulfite transport via ABC system (periplasm)
   ATP [cytosol] + H2O [cytosol] + Sulfite [periplasm] => ADP [cytosol] + H+ [cytosol] + Phosphate [cytosol] + Sulfite [cytosol]
   Genes: ZS_bin_23_GM000039 or ZS_bin_23_GM000979

22. Arsenate reversible transport via symport (periplasm)
   Arsenate [periplasm] + H+ [periplasm] => Arsenate [cytosol] + H+ [cytosol]
   Genes: ZS_bin_23_GM001306

23. Arsenate transporter via sodium antiport (periplasm)
   Arsenate [cytosol] + Sodium [periplasm] => Arsenate [periplasm] + Sodium [cytosol]

24. Glycine betaine transport via ABC system (periplasm)
   ATP [cytosol] + Glycine betaine [periplasm] + H2O [cytosol] => ADP [cytosol] + Glycine betaine [cytosol] + H+ [cytosol] + Phosphate [cytosol]
   Genes: ZS_bin_23_GM000239 or ZS_bin_23_GM001229

25. Glycine betaine transport via proton antiport (periplasm)
   Glycine betaine [cytosol] + H+ [periplasm] => Glycine betaine [periplasm] + H+ [cytosol]